PlantCoreMetabolism v2.0.0 (ljs1002/A-role-for-fermentation-in-aerobic-conditions-as-revealed-by-computational-analysis), a genome-scale metabolic model of an organism or community that the file does not name: subsystems with one or two reactions (part 2 of 2)

superpathwayofglycolysis
1. PYRUVDEH-RXN:NIL (PYRUVDEH_RXN_p), EC 1.2.1.-
   NAD + Pyruvate + CO-A -> CARBON-DIOXIDE + ACETYL-COA + NADH  (plastid)
2. PYRUVDEH-RXN:NIL (PYRUVDEH_RXN_m), EC 1.2.1.-
   CO-A + Pyruvate + NAD -> ACETYL-COA + CARBON-DIOXIDE + NADH  (mitochondrion)

pyruvatefermentationtoacetateII
1. PYRUVDEH-RXN:NIL (PYRUVDEH_RXN_p), EC 1.2.1.-
   NAD + Pyruvate + CO-A -> CARBON-DIOXIDE + ACETYL-COA + NADH  (plastid)
2. PYRUVDEH-RXN:NIL (PYRUVDEH_RXN_m), EC 1.2.1.-
   CO-A + Pyruvate + NAD -> ACETYL-COA + CARBON-DIOXIDE + NADH  (mitochondrion)

UDP-D-xylosebiosynthesis
1. UGD-RXN:NIL (UGD_RXN_c), EC 1.1.1.22
   H2O + UDP_GLUCOSE + 2 NAD -> UDP-GLUCURONATE + 2 H+ + 2 NADH  (cytoplasm)
2. UDP-GLUCURONATE-DECARBOXYLASE-RXN:NIL (UDP_GLUCURONATE_DECARBOXYLASE_RXN_c), EC 4.1.1.35
   H+ + UDP-GLUCURONATE -> CARBON-DIOXIDE + UDP-D-XYLOSE  (cytoplasm)

citrullinebiosynthesis, prolinebiosynthesisIII, prolinebiosynthesisII(fromarginine), argininebiosynthesisIV, argininedegradationI(arginasepathway), argininedegradationVI(arginase2pathway)
1. ORNITHINE-GLU-AMINOTRANSFERASE-RXN:Ornithine--oxo-acid aminotransferase (ORNITHINE_GLU_AMINOTRANSFERASE_RXN_m), EC 2.6.1.13
   L-ORNITHINE + 2-KETOGLUTARATE <-> L-Glutamate + L GLUTAMATE GAMMA SEMIALDEHYDE  (mitochondrion)

CDP-diacylglycerolbiosynthesisI, CDP-diacylglycerolbiosynthesisII
1. GLYC3PDEHYDROGBIOSYN-RXN:Glycerol-3-phosphate dehydrogenase (NAD(P)+) (GLYC3PDEHYDROGBIOSYN_RXN_c), EC 1.1.1.94
   H+ + DIHYDROXY-ACETONE-PHOSPHATE + NADH -> GLYCEROL-3P + NAD  (cytoplasm)

CDP-diacylglycerolbiosynthesisI
1. GLYC3PDEHYDROGBIOSYN-RXN:Glycerol-3-phosphate dehydrogenase (NAD(P)+) (GLYC3PDEHYDROGBIOSYN_RXN_c), EC 1.1.1.94
   H+ + DIHYDROXY-ACETONE-PHOSPHATE + NADH -> GLYCEROL-3P + NAD  (cytoplasm)
2. RXN-1381:NIL (RXN_1381_p), EC 2.3.1.15
   GLYCEROL-3P + Fatty-acid-ACP -> ACP + ACYL-SN-GLYCEROL-3P  (plastid)

PCbiosynthesis
1. 2.7.7.15-RXN_m (2.7.7.15_RXN_m)
   0.34 H+ + 0.79 CTP + 0.21 CTP + PHOSPHORYL-CHOLINE <-> 0.55 PPi + 0.45 PPI + CDP-CHOLINE  (mitochondrion)

prolinebiosynthesisI, prolinebiosynthesisIII, prolinebiosynthesisII(fromarginine), argininedegradationVI(arginase2pathway)
1. PYRROLINECARBREDUCT-RXN:Pyrroline-5-carboxylate reductase (PYRROLINECARBREDUCT_RXN_NAD_c), EC 1.5.1.2
   NADH + H+ + L-DELTA1-PYRROLINE-5-CARBOXYLATE_c -> L-Proline + NAD  (cytoplasm)
2. PYRROLINECARBREDUCT-RXN:Pyrroline-5-carboxylate reductase (PYRROLINECARBREDUCT_RXN_NADP_c), EC 1.5.1.2
   NADPH + H+ + L-DELTA1-PYRROLINE-5-CARBOXYLATE_c -> L-Proline + NADP  (cytoplasm)

formylTHFbiosynthesisI, formylTHFbiosynthesisII, folatetransformations, purinedegradationIII(anaerobic), purinedegradationII(anaerobic), folatepolyglutamylationI, formaldehydeoxidationV(tetrahydrofolatepathway)
1. FORMATETHFLIG-RXN:Formate--tetrahydrofolate ligase (FORMATETHFLIG_RXN_p), EC 6.3.4.3
   0.1 aATP + Tetrahydrofolate + 0.9 ATP + Formate + 0.4 H+ -> 10-FORMYL-THF + 0.2 aADP + Pi + 0.8 ADP  (plastid)

sucrosebiosynthesis, colanicacidbuildingblocksbiosynthesis, galactosedegradationII, UDP-galactosebiosynthesis(salvagepathwayfromgalactoseusingUDP-glucose), glycogenbiosynthesisII(fromUDP-D-Glucose), sucrosedegradationIII
1. GLUC1PURIDYLTRANS-RXN:UTP--glucose-1-phosphate uridylyltransferase (GLUC1PURIDYLTRANS_RXN_c), EC 2.7.7.9
   0.5 UTP + GLC-1-P + 0.5 aUTP <-> 0.35 aPPI + 0.65 PPi + 0.15 H+ + UDP_GLUCOSE  (cytoplasm)

glycogenbiosynthesisII(fromUDP-D-Glucose)
1. GLUC1PURIDYLTRANS-RXN:UTP--glucose-1-phosphate uridylyltransferase (GLUC1PURIDYLTRANS_RXN_c), EC 2.7.7.9
   0.5 UTP + GLC-1-P + 0.5 aUTP <-> 0.35 aPPI + 0.65 PPi + 0.15 H+ + UDP_GLUCOSE  (cytoplasm)

UDP-galactosebiosynthesis(salvagepathwayfromgalactoseusingUDP-glucose)
1. GLUC1PURIDYLTRANS-RXN:UTP--glucose-1-phosphate uridylyltransferase (GLUC1PURIDYLTRANS_RXN_c), EC 2.7.7.9
   0.5 UTP + GLC-1-P + 0.5 aUTP <-> 0.35 aPPI + 0.65 PPi + 0.15 H+ + UDP_GLUCOSE  (cytoplasm)

PEbiosynthesis
1. 2.7.7.14-RXN (2.7.7.14_RXN_m)
   0.04 PHOSPHORYL-ETHANOLAMINE + 0.96 PHOSPHORYL-ETHANOLAMINE + 0.21 CTP + 0.79 CTP + 2.3 H+ -> 0.45 PPI + CDP-ETHANOLAMINE + 0.55 PPi  (mitochondrion)

leucinedegradationI, mevalonatedegradation
1. HYDROXYMETHYLGLUTARYL-COA-LYASE-RXN:Hydroxymethylglutaryl-CoA lyase (HYDROXYMETHYLGLUTARYL_COA_LYASE_RXN_m), EC 4.1.3.4
   3-HYDROXY-3-METHYL-GLUTARYL-COA -> 3-KETOBUTYRATE + ACETYL-COA  (mitochondrion)

mevalonatedegradation
1. HYDROXYMETHYLGLUTARYL-COA-LYASE-RXN:Hydroxymethylglutaryl-CoA lyase (HYDROXYMETHYLGLUTARYL_COA_LYASE_RXN_m), EC 4.1.3.4
   3-HYDROXY-3-METHYL-GLUTARYL-COA -> 3-KETOBUTYRATE + ACETYL-COA  (mitochondrion)

ascorbateglutathionecycle, glutathioneredoxreactionsI, glutathioneredoxreactionsII
1. GLUTATHIONE-REDUCT-NADPH-RXN:Glutathione reductase (NADPH) (GLUTATHIONE_REDUCT_NADPH_RXN_m), EC 1.8.1.7
   0.09 OXIDIZED-GLUTATHIONE + NADPH + 1.09 H+ + 0.91 OXIDIZED-GLUTATHIONE -> NADP + 2 GSH  (mitochondrion)
2. GLUTATHIONE-REDUCT-NADPH-RXN:Glutathione reductase (NADPH) (GLUTATHIONE_REDUCT_NADPH_RXN_p), EC 1.8.1.7
   NADPH + 1.09 H+ + 0.09 OXIDIZED-GLUTATHIONE + 0.91 OXIDIZED-GLUTATHIONE -> NADP + 2 GSH  (plastid)

glutathioneredoxreactionsII
1. GLUTATHIONE-REDUCT-NADPH-RXN:Glutathione reductase (NADPH) (GLUTATHIONE_REDUCT_NADPH_RXN_m), EC 1.8.1.7
   0.09 OXIDIZED-GLUTATHIONE + NADPH + 1.09 H+ + 0.91 OXIDIZED-GLUTATHIONE -> NADP + 2 GSH  (mitochondrion)
2. GLUTATHIONE-REDUCT-NADPH-RXN:Glutathione reductase (NADPH) (GLUTATHIONE_REDUCT_NADPH_RXN_p), EC 1.8.1.7
   NADPH + 1.09 H+ + 0.09 OXIDIZED-GLUTATHIONE + 0.91 OXIDIZED-GLUTATHIONE -> NADP + 2 GSH  (plastid)

GDP-mannosebiosynthesisI, glycolysisI, gluconeogenesis, starchbiosynthesis, sucrosedegradationIII, sorbitolbiosynthesisI, GDP-mannosebiosynthesisII
1. PGLUCISOM-RXN:Glucose-6-phosphate isomerase (PGLUCISOM_RXN_c), EC 5.3.1.9
   GLC-6-P <-> FRUCTOSE-6P  (cytoplasm)
2. PGLUCISOM-RXN:Glucose-6-phosphate isomerase (PGLUCISOM_RXN_p), EC 5.3.1.9
   GLC-6-P <-> FRUCTOSE-6P  (plastid)

sorbitolbiosynthesisI
1. PGLUCISOM-RXN:Glucose-6-phosphate isomerase (PGLUCISOM_RXN_c), EC 5.3.1.9
   GLC-6-P <-> FRUCTOSE-6P  (cytoplasm)
2. PGLUCISOM-RXN:Glucose-6-phosphate isomerase (PGLUCISOM_RXN_p), EC 5.3.1.9
   GLC-6-P <-> FRUCTOSE-6P  (plastid)

formylTHFbiosynthesisI, tetrahydrofolatebiosynthesisII, formylTHFbiosynthesisII, tetrahydrofolatebiosynthesisI
1. DIHYDROFOLATEREDUCT-RXN:Dihydrofolate reductase (DIHYDROFOLATEREDUCT_RXN_m), EC 1.5.1.3
   H+ + Dihydrofolate + NADPH -> Tetrahydrofolate + NADP  (mitochondrion)

tetrahydrofolatebiosynthesisII
1. DIHYDROFOLATEREDUCT-RXN:Dihydrofolate reductase (DIHYDROFOLATEREDUCT_RXN_m), EC 1.5.1.3
   H+ + Dihydrofolate + NADPH -> Tetrahydrofolate + NADP  (mitochondrion)

CDP-diacylglycerolbiosynthesisI, triacylglycerolbiosynthesis
1. RXN-1381:NIL (RXN_1381_p), EC 2.3.1.15
   GLYCEROL-3P + Fatty-acid-ACP -> ACP + ACYL-SN-GLYCEROL-3P  (plastid)

triacylglycerolbiosynthesis
1. RXN-1381:NIL (RXN_1381_p), EC 2.3.1.15
   GLYCEROL-3P + Fatty-acid-ACP -> ACP + ACYL-SN-GLYCEROL-3P  (plastid)
2. PHOSPHATIDATE-PHOSPHATASE-RXN:Phosphatidate phosphatase (PHOSPHATIDATE_PHOSPHATASE_RXN_p), EC 3.1.3.4
   H2O + L-PHOSPHATIDATE -> 1,2-Diacyl-sn-glycerol + Pi  (plastid)

glycinebiosynthesisIV
1. THREONINE-ALDOLASE-RXN:Threonine aldolase (THREONINE_ALDOLASE_RXN_c), EC 4.1.2.5
   L-Threonine -> Glycine + Acetaldehyde  (cytoplasm)

glycolysisI, gluconeogenesis, glycolysisIV(plantcytosol), formaldehydeassimilationIII(dihydroxyacetonecycle)
1. GAPOXNPHOSPHN-RXN:Glyceraldehyde 3-phosphate dehydrogenase (phosphorylating) (GAPOXNPHOSPHN_RXN_c), EC 1.2.1.12
   Glyceraldehyde3-phosphate + 0.3 aPi + 0.7 Pi + NAD <-> 1.3 H+ + 1,3-Bisphospho-D-glycerate + NADH  (cytoplasm)
2. GAPOXNPHOSPHN-RXN:Glyceraldehyde 3-phosphate dehydrogenase (phosphorylating) (GAPOXNPHOSPHN_RXN_p), EC 1.2.1.12
   NAD + Glyceraldehyde3-phosphate + Pi <-> 1,3-Bisphospho-D-glycerate + NADH + H+  (plastid)

cholinebiosynthesisI, phosphatidylcholinebiosynthesisII
1. RXN-5643:NIL (RXN_5643_c), EC 2.1.1.103
   0.88 CPD-5441 + 0.12 CPD-5441 + S-ADENOSYLMETHIONINE -> 0.06 H+ + 0.94 PHOSPHORYL-CHOLINE + ADENOSYL-HOMO-CYS + 0.06 PHOSPHORYL-CHOLINE  (cytoplasm)

pentosephosphatepathway(non-oxidativebranch), Rubiscoshunt, formaldehydeassimilationIII(dihydroxyacetonecycle)
1. TRANSALDOL-RXN:Transaldolase (TRANSALDOL_RXN_p), EC 2.2.1.2
   Glyceraldehyde3-phosphate + D-SEDOHEPTULOSE-7-P <-> ERYTHROSE-4P + FRUCTOSE-6P  (plastid)

threoninebiosynthesisfromhomoserine
1. HOMOSERKIN-RXN:Homoserine kinase (HOMOSERKIN_RXN_p), EC 2.7.1.39
   0.1 aATP + HOMO-SER + 0.9 ATP -> O-PHOSPHO-L-HOMOSERINE + 0.9 H+ + 0.2 aADP + 0.8 ADP  (plastid)
2. THRESYN-RXN:Threonine synthase (THRESYN_RXN_p), EC 4.2.3.1
   H2O + O-PHOSPHO-L-HOMOSERINE -> L-Threonine + Pi  (plastid)

5-aminoimidazoleribonucleotidebiosynthesisII, tetrahydrofolatebiosynthesisI
1. GART-RXN:Phosphoribosylglycinamide formyltransferase (GART_RXN_p), EC 2.1.2.2
   10-FORMYL-THF + 0.42 5-PHOSPHO-RIBOSYL-GLYCINEAMIDE + 0.58 5-PHOSPHO-RIBOSYL-GLYCINEAMIDE -> Tetrahydrofolate + 5-P-RIBOSYL-N-FORMYLGLYCINEAMIDE + 0.58 H+  (plastid)

sucrosedegradationIII, sucrosedegradationI
1. FRUCTOKINASE-RXN:Fructokinase (FRUCTOKINASE_RXN_c), EC 2.7.1.4
   0.65 ATP + 0.35 aATP + FRU -> 0.85 H+ + 0.5 ADP + FRUCTOSE-6P + 0.5 aADP  (cytoplasm)

sucrosedegradationI
1. FRUCTOKINASE-RXN:Fructokinase (FRUCTOKINASE_RXN_c), EC 2.7.1.4
   0.65 ATP + 0.35 aATP + FRU -> 0.85 H+ + 0.5 ADP + FRUCTOSE-6P + 0.5 aADP  (cytoplasm)

UDP-D-xylosebiosynthesis, colanicacidbuildingblocksbiosynthesis, galactosedegradationII
1. UGD-RXN:NIL (UGD_RXN_c), EC 1.1.1.22
   H2O + UDP_GLUCOSE + 2 NAD -> UDP-GLUCURONATE + 2 H+ + 2 NADH  (cytoplasm)

glutamatedegradationIV, glutamatedependentacidresistance
1. GLUTDECARBOX-RXN:Glutamate decarboxylase (GLUTDECARBOX_RXN_c), EC 4.1.1.15
   H+ + L-Glutamate -> CARBON-DIOXIDE + 4-AMINO-BUTYRATE  (cytoplasm)

glutamatedependentacidresistance
1. GLUTDECARBOX-RXN:Glutamate decarboxylase (GLUTDECARBOX_RXN_c), EC 4.1.1.15
   H+ + L-Glutamate -> CARBON-DIOXIDE + 4-AMINO-BUTYRATE  (cytoplasm)

citrullinedegradation
1. CARBAMATE-KINASE-RXN:Carbamate kinase (CARBAMATE_KINASE_RXN_p), EC 2.7.2.2
   0.1 aATP + NH3 + CARBON-DIOXIDE + 0.9 ATP <-> 0.2 aADP + CARBAMOYL-P + 0.8 ADP + 1.9 H+  (plastid)
2. ORNCARBAMTRANSFER-RXN:Ornithine carbamoyltransferase (ORNCARBAMTRANSFER_RXN_p), EC 2.1.3.3
   L-ORNITHINE + CARBAMOYL-P <-> H+ + L-CITRULLINE + Pi  (plastid)

formylTHFbiosynthesisI, formylTHFbiosynthesisII, folatetransformations, photorespiration
1. GCVMULTI-RXN:NIL (GCVMULTI_RXN_m)
   Glycine + NAD + Tetrahydrofolate -> CARBON-DIOXIDE + METHYLENE-THF + NADH + NH3  (mitochondrion)

asparaginebiosynthesisII
1. ASNSYNA-RXN:Aspartate--ammonia ligase (ASNSYNA_RXN_c), EC 6.3.1.1
   L-ASPARTATE + 0.35 aATP + 0.65 ATP + NH3 -> AMP + H+ + 0.35 aPPI + L-Asparagine + 0.65 PPi  (cytoplasm)

glutamatebiosynthesisV, ammoniaassimilationcycleII
1. GLUTAMATE-SYNTHASE-FERREDOXIN-RXN:Glutamate synthase (ferredoxin) (GLUTAMATE_SYNTHASE_FERREDOXIN_RXN_p), EC 1.4.7.1
   2-KETOGLUTARATE + L-Glutamine + 2 Reduced_ferredoxins + 2 H+ -> 2 Oxidized_ferredoxins + 2 L-Glutamate  (plastid)

glutamatebiosynthesisV
1. GLUTAMATE-SYNTHASE-FERREDOXIN-RXN:Glutamate synthase (ferredoxin) (GLUTAMATE_SYNTHASE_FERREDOXIN_RXN_p), EC 1.4.7.1
   2-KETOGLUTARATE + L-Glutamine + 2 Reduced_ferredoxins + 2 H+ -> 2 Oxidized_ferredoxins + 2 L-Glutamate  (plastid)

prolinebiosynthesis
1. GLUTSEMIALDEHYDROG-RXN (GLUTSEMIALDEHYDROG_RXN_c), EC 1.2.1.41
   0.91 L-GLUTAMATE-5-P + NADPH + 0.09 aL-GLUTAMATE-5-P_c + 2.21 H+ -> 0.3 aPi + NADP + L-GLUTAMATE-GAMMA-SEMIALDEHYDE_c + 0.7 Pi  (cytoplasm)

thioredoxinpathway
1. THIOREDOXIN-REDUCT-NADPH-RXN:Thioredoxin reductase (NADPH) (THIOREDOXIN_REDUCT_NADPH_RXN_p), EC 1.8.1.9
   Oxidized thioredoxin + NADPH + H+ -> NADP + Reduced thioredoxin  (plastid)

xylanbiosynthesis
1. RXN-9104:NIL (RXN_9104_c), EC 2.4.2.24
   UDP-D-XYLOSE -> 0.5 UDP + 0.5 aUDP + 0.5 H+ + XYLAN  (cytoplasm)

glycogendegradationI, trehalosedegradationII(trehalase), glycolysisIII, GDP-glucosebiosynthesis, trehalosedegradationV, glucoseandglucose-1-phosphatedegradation
1. GLUCOKIN-RXN:Glucokinase (GLUCOKIN_RXN_c), EC 2.7.1.2
   beta-D-Glucose + 0.35 aATP + 0.65 ATP -> 0.5 ADP + 0.85 H+ + 0.5 aADP + GLC-6-P  (cytoplasm)
2. GLUCOKIN-RXN:Glucokinase (GLUCOKIN_RXN_p), EC 2.7.1.2
   0.1 aATP + 0.9 ATP + beta-D-Glucose -> GLC-6-P + 0.2 aADP + 0.8 ADP + 0.9 H+  (plastid)

trehalosedegradationII(trehalase)
1. GLUCOKIN-RXN:Glucokinase (GLUCOKIN_RXN_c), EC 2.7.1.2
   beta-D-Glucose + 0.35 aATP + 0.65 ATP -> 0.5 ADP + 0.85 H+ + 0.5 aADP + GLC-6-P  (cytoplasm)
2. GLUCOKIN-RXN:Glucokinase (GLUCOKIN_RXN_p), EC 2.7.1.2
   0.1 aATP + 0.9 ATP + beta-D-Glucose -> GLC-6-P + 0.2 aADP + 0.8 ADP + 0.9 H+  (plastid)

glycolysisIII
1. GLUCOKIN-RXN:Glucokinase (GLUCOKIN_RXN_c), EC 2.7.1.2
   beta-D-Glucose + 0.35 aATP + 0.65 ATP -> 0.5 ADP + 0.85 H+ + 0.5 aADP + GLC-6-P  (cytoplasm)
2. GLUCOKIN-RXN:Glucokinase (GLUCOKIN_RXN_p), EC 2.7.1.2
   0.1 aATP + 0.9 ATP + beta-D-Glucose -> GLC-6-P + 0.2 aADP + 0.8 ADP + 0.9 H+  (plastid)

trehalosedegradationV
1. GLUCOKIN-RXN:Glucokinase (GLUCOKIN_RXN_c), EC 2.7.1.2
   beta-D-Glucose + 0.35 aATP + 0.65 ATP -> 0.5 ADP + 0.85 H+ + 0.5 aADP + GLC-6-P  (cytoplasm)
2. GLUCOKIN-RXN:Glucokinase (GLUCOKIN_RXN_p), EC 2.7.1.2
   0.1 aATP + 0.9 ATP + beta-D-Glucose -> GLC-6-P + 0.2 aADP + 0.8 ADP + 0.9 H+  (plastid)

PRPPbiosynthesisI
1. PRPPSYN-RXN:NIL (PRPPSYN_RXN_p), EC 2.7.6.1
   0.1 aATP + RIBOSE_5P + 0.9 ATP -> AMP + 0.2 aPRPP + 0.8 PRPP + 0.9 H+  (plastid)

formylTHFbiosynthesisI, formylTHFbiosynthesisII, folatetransformations
1. 1.5.1.20-RXN:Methylenetetrahydrofolate reductase (NADPH) (1.5.1.20_RXN_c)
   NADH + H+ + METHYLENE-THF -> 5-METHYL-THF + NAD  (cytoplasm)

cholinebiosynthesisIII, phosphatidylcholinebiosynthesisI, phosphatidylcholinebiosynthesisII
1. RXN-5781:Diacylglycerol cholinephosphotransferase (RXN_5781_r), EC 2.7.8.2
   1,2-Diacyl-sn-glycerol [endoplasmic reticulum] + CDP-CHOLINE [mitochondrion] -> H+ [mitochondrion] + PHOSPHATIDYL-CHOLINE [endoplasmic reticulum] + CMP [mitochondrion]

phosphatidylcholinebiosynthesisI
1. RXN-5781:Diacylglycerol cholinephosphotransferase (RXN_5781_r), EC 2.7.8.2
   1,2-Diacyl-sn-glycerol [endoplasmic reticulum] + CDP-CHOLINE [mitochondrion] -> H+ [mitochondrion] + PHOSPHATIDYL-CHOLINE [endoplasmic reticulum] + CMP [mitochondrion]

cholinebiosynthesisIII
1. RXN-5781:Diacylglycerol cholinephosphotransferase (RXN_5781_r), EC 2.7.8.2
   1,2-Diacyl-sn-glycerol [endoplasmic reticulum] + CDP-CHOLINE [mitochondrion] -> H+ [mitochondrion] + PHOSPHATIDYL-CHOLINE [endoplasmic reticulum] + CMP [mitochondrion]

leucinedegradationI, leucinebiosynthesis, leucinedegradationIII
1. BRANCHED-CHAINAMINOTRANSFERLEU-RXN:Branched-chain amino acid aminotransferase (BRANCHED_CHAINAMINOTRANSFERLEU_RXN_m), EC 2.6.1.42
   2-KETOGLUTARATE + L-Leucine <-> L-Glutamate + 2K-4CH3-PENTANOATE  (mitochondrion)
2. BRANCHED-CHAINAMINOTRANSFERLEU-RXN:Branched-chain amino acid aminotransferase (BRANCHED_CHAINAMINOTRANSFERLEU_RXN_p), EC 2.6.1.42
   L-Leucine + 2-KETOGLUTARATE <-> 2K-4CH3-PENTANOATE + L-Glutamate  (plastid)

leucinedegradationIII
1. BRANCHED-CHAINAMINOTRANSFERLEU-RXN:Branched-chain amino acid aminotransferase (BRANCHED_CHAINAMINOTRANSFERLEU_RXN_m), EC 2.6.1.42
   2-KETOGLUTARATE + L-Leucine <-> L-Glutamate + 2K-4CH3-PENTANOATE  (mitochondrion)
2. BRANCHED-CHAINAMINOTRANSFERLEU-RXN:Branched-chain amino acid aminotransferase (BRANCHED_CHAINAMINOTRANSFERLEU_RXN_p), EC 2.6.1.42
   L-Leucine + 2-KETOGLUTARATE <-> 2K-4CH3-PENTANOATE + L-Glutamate  (plastid)

phenylalaninebiosynthesisI, phenylalaninebiosynthesisII, tyrosinebiosynthesisI, tyrosinebiosynthesisII, tyrosinebiosynthesisIII
1. CHORISMATEMUT-RXN:Chorismate mutase (CHORISMATEMUT_RXN_p), EC 5.4.99.5
   Chorismate -> Prephenate  (plastid)

phenylalaninebiosynthesisI
1. CHORISMATEMUT-RXN:Chorismate mutase (CHORISMATEMUT_RXN_p), EC 5.4.99.5
   Chorismate -> Prephenate  (plastid)

glutamatebiosynthesisIV, ammoniaassimilationcycleII
1. GLUTAMATE-SYNTHASE-NADH-RXN:NIL (GLUTAMATE_SYNTHASE_NADH_RXN_p), EC 1.4.1.14
   2-KETOGLUTARATE + NADH + H+ + L-Glutamine -> NAD + 2 L-Glutamate  (plastid)

glutamatebiosynthesisIV
1. GLUTAMATE-SYNTHASE-NADH-RXN:NIL (GLUTAMATE_SYNTHASE_NADH_RXN_p), EC 1.4.1.14
   2-KETOGLUTARATE + NADH + H+ + L-Glutamine -> NAD + 2 L-Glutamate  (plastid)

valinedegradationI, valinedegradationII, valinebiosynthesis
1. BRANCHED-CHAINAMINOTRANSFERVAL-RXN:Branched-chain amino acid aminotransferase (BRANCHED_CHAINAMINOTRANSFERVAL_RXN_m), EC 2.6.1.42
   L-Valine + 2-KETOGLUTARATE <-> 2-KETO-ISOVALERATE + L-Glutamate  (mitochondrion)
2. BRANCHED-CHAINAMINOTRANSFERVAL-RXN:Branched-chain amino acid aminotransferase (BRANCHED_CHAINAMINOTRANSFERVAL_RXN_p), EC 2.6.1.42
   2-KETOGLUTARATE + L-Valine <-> 2-KETO-ISOVALERATE + L-Glutamate  (plastid)

valinedegradationII
1. BRANCHED-CHAINAMINOTRANSFERVAL-RXN:Branched-chain amino acid aminotransferase (BRANCHED_CHAINAMINOTRANSFERVAL_RXN_m), EC 2.6.1.42
   L-Valine + 2-KETOGLUTARATE <-> 2-KETO-ISOVALERATE + L-Glutamate  (mitochondrion)
2. BRANCHED-CHAINAMINOTRANSFERVAL-RXN:Branched-chain amino acid aminotransferase (BRANCHED_CHAINAMINOTRANSFERVAL_RXN_p), EC 2.6.1.42
   2-KETOGLUTARATE + L-Valine <-> 2-KETO-ISOVALERATE + L-Glutamate  (plastid)

formylTHFbiosynthesisI, formylTHFbiosynthesisII, folatetransformations, purinedegradationIII(anaerobic), purinedegradationII(anaerobic), tetrahydrofolatebiosynthesisI, formaldehydeoxidationV(tetrahydrofolatepathway)
1. METHENYLTHFCYCLOHYDRO-RXN:Methenyltetrahydrofolate cyclohydrolase (METHENYLTHFCYCLOHYDRO_RXN_c), EC 3.5.4.9
   5-10-METHENYL-THF + H2O -> 10-FORMYL-THF + H+  (cytoplasm)

tyrosinedegradationIII, tyrosinebiosynthesisI
1. TYROSINE-AMINOTRANSFERASE-RXN:Aromatic amino acid transferase (TYROSINE_AMINOTRANSFERASE_RXN_p), EC 2.6.1.57
   L-Glutamate + 0.18 P-HYDROXY-PHENYLPYRUVATE + 0.82 P-HYDROXY-PHENYLPYRUVATE <-> 2-KETOGLUTARATE + L-Tyrosine  (plastid)

tyrosinedegradationIII
1. TYROSINE-AMINOTRANSFERASE-RXN:Aromatic amino acid transferase (TYROSINE_AMINOTRANSFERASE_RXN_p), EC 2.6.1.57
   L-Glutamate + 0.18 P-HYDROXY-PHENYLPYRUVATE + 0.82 P-HYDROXY-PHENYLPYRUVATE <-> 2-KETOGLUTARATE + L-Tyrosine  (plastid)

threoninebiosynthesisfromhomoserine, methioninebiosynthesisII
1. HOMOSERKIN-RXN:Homoserine kinase (HOMOSERKIN_RXN_p), EC 2.7.1.39
   0.1 aATP + HOMO-SER + 0.9 ATP -> O-PHOSPHO-L-HOMOSERINE + 0.9 H+ + 0.2 aADP + 0.8 ADP  (plastid)

chlorophyllcycle, chlorophyllless_thanigreater_thanaless_than/igreater_thanbiosynthesisI
1. RXN1F-66:NIL (RXN1F_66_p), EC 2.5.1.62
   0.2 aPHYTYL-PYROPHOSPHATE_p + 0.8 PHYTYL-PYROPHOSPHATE + CHLOROPHYLLIDE-A <-> CHLOROPHYLL-A + 0.65 H+ + 0.55 PPi + 0.45 bPPI  (plastid)

chlorophyllless thanigreater thanaless than/igreater thanbiosynthesisI
1. RXN1F-66:NIL (RXN1F_66_p), EC 2.5.1.62
   0.2 aPHYTYL-PYROPHOSPHATE_p + 0.8 PHYTYL-PYROPHOSPHATE + CHLOROPHYLLIDE-A <-> CHLOROPHYLL-A + 0.65 H+ + 0.55 PPi + 0.45 bPPI  (plastid)

gluconeogenesis, C4photosyntheticcarbonassimilationcycle, TCAcyclevariationIV
1. PEPCARBOX-RXN:Phosphoenolpyruvate carboxylase (PEPCARBOX_RXN_c), EC 4.1.1.31
   H2CO3 + 0.3 H+ + PHOSPHO-ENOL-PYRUVATE -> 0.3 aPi + OXALACETIC_ACID + 0.7 Pi  (cytoplasm)

citrullinedegradation, ureacycle, citrullinebiosynthesis, prolinebiosynthesisII(fromarginine), argininebiosynthesisIV, argininebiosynthesisI, argininebiosynthesisII(acetylcycle)
1. ORNCARBAMTRANSFER-RXN:Ornithine carbamoyltransferase (ORNCARBAMTRANSFER_RXN_p), EC 2.1.3.3
   L-ORNITHINE + CARBAMOYL-P <-> H+ + L-CITRULLINE + Pi  (plastid)

sulfiteoxidationIV
1. SULFITE-OXIDASE-RXN:Sulfite oxidase (SULFITE_OXIDASE_RXN_m), EC 1.8.3.1
   0.83 Sulfite + H2O + 0.17 aSO3 + OXYGEN-MOLECULE -> Sulfate + 0.17 H+ + HYDROGEN-PEROXIDE  (mitochondrion)

pentosephosphatepathway(non-oxidativebranch), Rubiscoshunt, formaldehydeassimilationIII(dihydroxyacetonecycle), Calvin-Benson-Basshamcycle
1. RIB5PISOM-RXN:Ribose 5-phosphate epimerase (RIB5PISOM_RXN_p), EC 5.3.1.6
   RIBOSE_5P <-> RIBULOSE-5P  (plastid)

Fe(III)-reductionandFe(II)transport
1. FERRIC-CHELATE-REDUCTASE-RXN:Ferric-chelate reductase (FERRIC_CHELATE_REDUCTASE_RXN_c), EC 1.16.1.7
   NADH + 2 FeIII -> H+ + 2 FeII + NAD  (cytoplasm)

glycolysisI, glycolysisIV(plantcytosol)
1. 6PFRUCTPHOS-RXN:NIL (6PFRUCTPHOS_RXN_c), EC 2.7.1.11
   0.35 aATP + FRUCTOSE-6P + 0.65 ATP -> 0.85 H+ + FRUCTOSE-16-DIPHOSPHATE + 0.5 ADP + 0.5 aADP  (cytoplasm)
2. 6PFRUCTPHOS-RXN:NIL (6PFRUCTPHOS_RXN_p), EC 2.7.1.11
   0.1 aATP + FRUCTOSE-6P + 0.9 ATP -> 0.9 H+ + FRUCTOSE-16-DIPHOSPHATE + 0.8 ADP + 0.2 aADP  (plastid)

oxidativeethanoldegradationIII, oxidativeethanoldegradationI
1. RXN66-3:NIL (RXN66_3_c), EC 1.2.1.3
   H2O + Acetaldehyde + NAD -> 2 H+ + NADH + Acetate  (cytoplasm)
2. RXN66-3:NIL (RXN66_3_m), EC 1.2.1.3
   Acetaldehyde + NAD + H2O -> Acetate + NADH + 2 H+  (mitochondrion)

oxidativeethanoldegradationIII, oxidativeethanoldegradationI, acetateconversiontoacetyl-CoA
1. ACETATE--COA-LIGASE-RXN:acetate--CoA ligase (ACETATE_COA_LIGASE_RXN_p), EC 6.2.1.1
   0.1 aATP + Acetate + 0.9 ATP + CO-A -> ACETYL-COA + AMP + 0.45 bPPI + 0.55 PPi + 0.55 H+  (plastid)
2. ACETATE--COA-LIGASE-RXN:acetate--CoA ligase (ACETATE_COA_LIGASE_RXN_x), EC 6.2.1.1
   CO-A + 0.35 aATP + 0.65 ATP + Acetate -> 0.65 PPi + 0.35 aPPI + ACETYL-COA + AMP  (peroxisome)

acetateconversiontoacetyl-CoA
1. ACETATE--COA-LIGASE-RXN:acetate--CoA ligase (ACETATE_COA_LIGASE_RXN_p), EC 6.2.1.1
   0.1 aATP + Acetate + 0.9 ATP + CO-A -> ACETYL-COA + AMP + 0.45 bPPI + 0.55 PPi + 0.55 H+  (plastid)
2. ACETATE--COA-LIGASE-RXN:acetate--CoA ligase (ACETATE_COA_LIGASE_RXN_x), EC 6.2.1.1
   CO-A + 0.35 aATP + 0.65 ATP + Acetate -> 0.65 PPi + 0.35 aPPI + ACETYL-COA + AMP  (peroxisome)

phosphatidylethanolaminebiosynthesisII
1. ETHANOLAMINEPHOSPHOTRANSFERASE-RXN:Ethanolaminephosphotransferase (ETHANOLAMINEPHOSPHOTRANSFERASE_RXN_r), EC 2.7.8.1
   CDP-ETHANOLAMINE [mitochondrion] + 1,2-Diacyl-sn-glycerol [endoplasmic reticulum] -> L-1-PHOSPHATIDYL-ETHANOLAMINE [endoplasmic reticulum] + 3 H+ [cytoplasm] + CMP [mitochondrion]
2. ETHANOLAMINE-KINASE-RXN:Ethanolamine kinase (ETHANOLAMINE_KINASE_RXN_c), EC 2.7.1.82
   0.35 aATP + ETHANOL-AMINE + 0.65 ATP -> 0.72 H+ + 0.87 PHOSPHORYL-ETHANOLAMINE + 0.5 ADP + 0.5 aADP + 0.13 PHOSPHORYL-ETHANOLAMINE  (cytoplasm)

formylTHFbiosynthesisI, formylTHFbiosynthesisII
1. THYMIDYLATESYN-RXN:Thymidylate synthase (THYMIDYLATESYN_RXN_m), EC 2.1.1.45
   METHYLENE-THF + dUMP -> dTMP + Dihydrofolate  (mitochondrion)

acetyl-CoAbiosynthesis(fromcitrate)
1. ATP-CITRATE-PRO-S--LYASE-RXN:ATP-citrate (pro-S-)-lyase (ATP_CITRATE_PRO_S_LYASE_RXN_c), EC 2.3.3.8
   0.65 ATP + 0.35 aATP + 0.45 H+ + Citrate + CO-A -> ACETYL-COA + 0.3 aPi + 0.5 ADP + 0.7 Pi + OXALACETIC_ACID + 0.5 aADP  (cytoplasm)

purinedegradationI(aerobic), salvagepathwaysofpurinenucleosidesII(plant)
1. AMP-DEAMINASE-RXN:NIL (AMP_DEAMINASE_RXN_c), EC 3.5.4.6
   H2O + 0.7 H+ + AMP -> 0.3 IMP + NH3 + 0.7 aIMP  (cytoplasm)

homocysteineandcysteineinterconversion
1. RXN-15130:Cystathionine γ-lyase (RXN_15130_p), EC 4.4.1.1
   L-CYSTATHIONINE + H2O -> NH3 + L-Cysteine + 2-OXOBUTANOATE  (plastid)
2. CYSTATHIONINE-BETA-LYASE-RXN:Cystathionine β-lyase (CYSTATHIONINE_BETA_LYASE_RXN_p), EC 4.4.1.8
   H2O + L-CYSTATHIONINE -> NH3 + HOMO-CYS + Pyruvate  (plastid)

prolinebiosynthesisI, citrullinebiosynthesis
1. GLUTKIN-RXN:Glutamate 5-kinase (GLUTKIN_RXN_c), EC 2.7.2.11
   L-Glutamate + 0.35 aATP + 0.65 ATP -> 0.91 L-GLUTAMATE-5-P + 0.5 ADP + 0.76 H+ + 0.09 aL-GLUTAMATE-5-P_c + 0.5 aADP  (cytoplasm)

4-hydroxyphenylpyruvatebiosynthesis, tyrosinedegradationI
1. TYROSINE-AMINOTRANSFERASE-RXN:Tyrosine aminotransferase (TYROSINE_AMINOTRANSFERASE_RXN_c), EC 2.6.1.5
   L-Tyrosine + 2-KETOGLUTARATE <-> 0.47 P-HYDROXY-PHENYLPYRUVATE + 0.53 H+ + L-Glutamate + 0.53 P-HYDROXY-PHENYLPYRUVATE  (cytoplasm)

4-hydroxyphenylpyruvatebiosynthesis
1. TYROSINE-AMINOTRANSFERASE-RXN:Tyrosine aminotransferase (TYROSINE_AMINOTRANSFERASE_RXN_c), EC 2.6.1.5
   L-Tyrosine + 2-KETOGLUTARATE <-> 0.47 P-HYDROXY-PHENYLPYRUVATE + 0.53 H+ + L-Glutamate + 0.53 P-HYDROXY-PHENYLPYRUVATE  (cytoplasm)

less_thanigreater_thanmyoless_than/igreater_than-inositolbiosynthesis, lipid-independentphytatebiosynthesis
1. MYO-INOSITOL-1-PHOSPHATE-SYNTHASE-RXN:myo-inositol-1-phosphate synthase (MYO_INOSITOL_1_PHOSPHATE_SYNTHASE_RXN_c), EC 5.5.1.4
   GLC-6-P -> 1-L-MYO-INOSITOL-1-P  (cytoplasm)

lipid-independentphytatebiosynthesis
1. MYO-INOSITOL-1-PHOSPHATE-SYNTHASE-RXN:myo-inositol-1-phosphate synthase (MYO_INOSITOL_1_PHOSPHATE_SYNTHASE_RXN_c), EC 5.5.1.4
   GLC-6-P -> 1-L-MYO-INOSITOL-1-P  (cytoplasm)

galactosedegradationII, sucrosedegradationIII
1. SUCROSE-SYNTHASE-RXN:Sucrose synthase (SUCROSE_SYNTHASE_RXN_c), EC 2.4.1.13
   0.5 aUDP + Sucrose + 0.5 UDP -> UDP_GLUCOSE + FRU + 0.5 H+  (cytoplasm)

phosphatidylethanolaminebiosynthesisII, cholinebiosynthesisI
1. ETHANOLAMINE-KINASE-RXN:Ethanolamine kinase (ETHANOLAMINE_KINASE_RXN_c), EC 2.7.1.82
   0.35 aATP + ETHANOL-AMINE + 0.65 ATP -> 0.72 H+ + 0.87 PHOSPHORYL-ETHANOLAMINE + 0.5 ADP + 0.5 aADP + 0.13 PHOSPHORYL-ETHANOLAMINE  (cytoplasm)

prolinebiosynthesisI, citrullinebiosynthesis, prolinebiosynthesisIII, prolinebiosynthesisII(fromarginine), argininedegradationI(arginasepathway), argininedegradationVI(arginase2pathway)
1. SPONTPRO-RXN:NIL (SPONTPRO_RXN_m)
   L GLUTAMATE GAMMA SEMIALDEHYDE <-> H+ + H2O + L-DELTA-PYRROLINE_5-CARBOXYLATE  (mitochondrion)
2. SPONTPRO-RXN:NIL (SPONTPRO_RXN_c)
   L-GLUTAMATE-GAMMA-SEMIALDEHYDE_c <-> L-DELTA1-PYRROLINE-5-CARBOXYLATE_c + H2O  (cytoplasm)

methioninebiosynthesisI, methioninebiosynthesisII, homocysteineandcysteineinterconversion
1. CYSTATHIONINE-BETA-LYASE-RXN:Cystathionine β-lyase (CYSTATHIONINE_BETA_LYASE_RXN_p), EC 4.4.1.8
   H2O + L-CYSTATHIONINE -> NH3 + HOMO-CYS + Pyruvate  (plastid)

formylTHFbiosynthesisI, formylTHFbiosynthesisII, folatetransformations, purinedegradationII(anaerobic), formaldehydeoxidationV(tetrahydrofolatepathway)
1. METHYLENETHFDEHYDROG-NADP-RXN:Methylenetetrahydrofolate dehydrogenase (NADP+) (METHYLENETHFDEHYDROG_NADP_RXN_c), EC 1.5.1.5
   NADP + METHYLENE-THF -> 5-10-METHENYL-THF + NADPH  (cytoplasm)

Triacylglycerolbiosynthesis
1. DIACYLGLYCEROL-O-ACYLTRANSFERASE-RXN:diacylglycerol acyltransferase (DIACYLGLYCEROL_O_ACYLTRANSFERASE_RXN_p), EC 2.3.1.20
   Long-Chain-Acyl-CoAs + 1,2-Diacyl-sn-glycerol -> CO-A + Triacylglycerols + 4 H+  (plastid)

Lysophosphatidylcholinebiosynthesis
1. 2.3.1.23-RXN:Lysophosphatidylcholine acyltransferase (2.3.1.23_RXN_p)
   Long-Chain-Acyl-CoAs [plastid] + 2-Lysophosphatidylcholines [endoplasmic reticulum] <-> PHOSPHATIDYL-CHOLINE [endoplasmic reticulum] + CO-A [plastid] + 4 H+ [plastid]
2. PHOSPHOLIPASE-A2-RXN:Phospholipase (PHOSPHOLIPASE_A2_RXN_c), EC 3.1.1.4
   H2O [cytoplasm] + PHOSPHATIDYL-CHOLINE [endoplasmic reticulum] -> Fatty-Acids [cytoplasm] + H+ [cytoplasm] + 2-Lysophosphatidylcholines [endoplasmic reticulum]

monogalactosyldiacylglycerolbiosynthesis
1. UDPGLUCEPIM-RXN:UDP-glucose 4-epimerase (UDPGLUCEPIM_RXN_c), EC 5.1.3.2
   UDP_GLUCOSE <-> CPD-14553  (cytoplasm)
2. 2.4.1.46-RXN:UDP-galactose:DAG galactosyltransferase (2.4.1.46_RXN_p)
   CPD-14553 [cytoplasm] + 0.5 H+ [cytoplasm] + 1,2-Diacyl-sn-glycerol [plastid] -> D-Galactosyl-12-diacyl-glycerols [plastid] + 0.5 aUDP [cytoplasm] + 0.5 UDP [cytoplasm]

digalactosyldiacylglycerolbiosynthesis
1. RXN-1225:digalactosyldiacylglycerol synthase (RXN_1225_p), EC 2.4.1.241
   D-Galactosyl-12-diacyl-glycerols [plastid] + 0.5 H+ [cytoplasm] + CPD-14553 [cytoplasm] -> 0.5 aUDP [cytoplasm] + 0.5 UDP [cytoplasm] + Galactosyl-galactosyl-diacyl-glycerols [plastid]

Lysophosphatidylglycerolbiosynthesis
1. Lysophosphatidylglycerol biosynthesis (LPG_biosynthesis_c), EC 3.1.1.4
   H2O [cytoplasm] + 0.03 L-1-PHOSPHATIDYL-GLYCEROL-P [plastid] + 0.97 L-1-PHOSPHATIDYL-GLYCEROL-P [plastid] -> Lysophosphatidylglycerols [endoplasmic reticulum] + H+ [cytoplasm] + Fatty-Acids [cytoplasm]

Phosphatidylinositolbiosynthesis
1. 2.7.8.11-RXN:phosphatidylinositol synthase (2.7.8.11_RXN_r)
   CDPDIACYLGLYCEROL [plastid] + MYO-INOSITOL [cytoplasm] -> CMP [plastid] + H+ [cytoplasm] + L-1-phosphatidyl-inositols [endoplasmic reticulum]